Flavonoid biosynthesis in Spirodela polyrhiza
Subsystem of Spirodela_polyrhiza_SEED_model (dengxiao01/model_contorl), a genome-scale metabolic model of Spirodela polyrhiza. It holds 4 reactions and 4 genes.
The model file names no subsystems; reactions are grouped by the subsystem or pathway that their identifiers have in BiGG, VMH, KEGG or MetaCyc, so a group may be only a fragment of its pathway.

1. Malonyl-CoA:4-Coumaroyl-CoA malonyltransferase(cyclizing) (rxn01179_c0), EC 2.3.1.74
   3 H+ + 3 Malonyl-CoA + 4-Coumaroyl-CoA → 4 CoA + 3 CO2 + Isosalipurpol  (cytosol_0)
   Genes: Spipo4G0065100

2. Malonyl-CoA:4-Coumaroyl-CoA malonyltransferase(cyclizing) (rxn01179_n0), EC 2.3.1.74
   3 H+ + 3 Malonyl-CoA + 4-Coumaroyl-CoA → 4 CoA + 3 CO2 + Isosalipurpol  (nucleus_0)
   Genes: Spipo4G0065100

3. Malonyl-CoA:4-Coumaroyl-CoA malonyltransferase(cyclizing) (rxn01179_r0), EC 2.3.1.74
   3 H+ + 3 Malonyl-CoA + 4-Coumaroyl-CoA → 4 CoA + 3 CO2 + Isosalipurpol  (endoplasmic_Reticulum_0)
   Genes: Spipo4G0065100

4. flavonoid,NADPH:oxygen oxidoreductase (3'-hydroxylating) (rxn01765_r0), EC 1.14.13.21, 1.14.13.88
   NADPH + O2 + H+ + Naringenin → H2O + NADP + Eriodictyol  (endoplasmic_Reticulum_0)
   Genes: Spipo2G0086700 or Spipo0G0155000 or Spipo0G0160000

Genes: Spipo4G0065100, Spipo2G0086700, Spipo0G0155000, Spipo0G0160000